output_orthofinder_from_ec042 (PaulineGHG/aucomana): xyloglucan degradation II (exoglucanase)
Organism: an organism or community that the file does not name
3 reactions and 2 genes.

reaction | equation | compartment | EC | gene rule | PMID
RXN-12398: xyloglucan XXLG oligosaccharide β-galactosidase | XXLG xyloglucan oligosaccharide + H2O → XXXG xyloglucan oligosaccharide + Galactose | cytosol | - | (ECIAI1_3223) or (ECIAI1_0345) | -
RXN-12399: xyloglucan XLXG oligosaccharide β-galactosidase | XLXG xyloglucan oligosaccharide + H2O → XXXG xyloglucan oligosaccharide + Galactose | cytosol | - | (ECIAI1_3223) or (ECIAI1_0345) | -
RXN-12400: xyloglucan XLLG oligosaccharide β-galactosidase | XLLG xyloglucan oligosaccharide + 2 H2O → XXXG xyloglucan oligosaccharide + 2 Galactose | cytosol | - | (ECIAI1_3223) or (ECIAI1_0345) | -

Genes: ECIAI1_3223, ECIAI1_0345